# Protein processing in endoplasmic reticulum - Klebsiella pneumoniae subsp. pneumoniae KPNIH10
KEGG pathway kpc04141
Organism: Klebsiella pneumoniae subsp. pneumoniae KPNIH10 (Prokaryotes > Bacteria > Enterobacteria > Klebsiella)
Derived from the reference map by orthology, which does not show that the pathway is active here.
Class: Genetic Information Processing > Folding, sorting and degradation

Genes
* KPNIH10_06000: heat shock protein 90 [K04079]
* KPNIH10_26845: heat-shock protein Hsp20 [K13993]
